Lactobacillus brevis strain SRCM101174 (Tjmoutinho/Lactobacillus): Fructose and mannose metabolism
Organism: Levilactobacillus brevis
5 reactions and 5 genes.
The model file names no subsystems; reactions are grouped by the subsystem or pathway that their identifiers have in BiGG, VMH, KEGG or MetaCyc, so a group may be only a fragment of its pathway.

1. ATP:D-glyceraldehyde 3-phosphotransferase, EC 2.7.1.28
   ATP + D-Glyceraldehyde <=> ADP + H+ + Glyceraldehyde3-phosphate  (cytosol)
   Genes: 1580__SBML_DOT~SBML_DOT__peg_._422

2. D-Glucitol:NAD+ 2-oxidoreductase, EC 1.1.1.124, 1.1.1.138, 1.1.1.14
   NAD + Sorbitol <=> NADH + H+ + D-Fructose  (cytosol)
   Genes: 1580__SBML_DOT~SBML_DOT__peg_._2257

3. ATP:D-fructose 1-phosphotransferase, EC 2.7.1.3
   ATP + D-Fructose <=> ADP + H+ + D-fructose-1-phosphate  (cytosol)
   Genes: 1580__SBML_DOT~SBML_DOT__peg_._1837

4. ATP:D-fructose-1-phosphate 6-phosphotransferase, EC 2.7.1.56
   ATP + D-fructose-1-phosphate <=> ADP + H+ + D-fructose-1,6-bisphosphate  (cytosol)
   Genes: 1580__SBML_DOT~SBML_DOT__peg_._1981

5. L-Rhamnulose-1-phosphate lactaldehyde-lyase, EC 4.1.2.19
   L-Rhamnulose 1-phosphate <=> Glycerone-phosphate + L-Lactaldehyde  (cytosol)
   Genes: 1580__SBML_DOT~SBML_DOT__peg_._488